Citrobacter_portucalensis_Metacyc (JunGeng/Microbiota-D3): genome-scale metabolic model of Citrobacter portucalensis
File Citrobacter_portucalensis_Metacyc.mat in the GitHub repository JunGeng/Microbiota-D3.
Generated by homology with MetaCyc database

The model has 1903 reactions, 1920 metabolites and 1922 genes. Metabolites by compartment: system 1920.

Subsystems (reactions, genes):
- Reactions with no subsystem: 844, 992
- mycolate biosynthesis: 26, 1
- palmitate biosynthesis II (bacteria and plants): 21, 6
- tRNA charging: 21, 23
- heterolactic fermentation: 15, 24
- mixed acid fermentation: 14, 39
- cob(II)yrinate a,c-diamide biosynthesis I (early cobalt insertion): 14, 13
- gluconeogenesis I: 13, 20
- glycolysis I (from glucose 6-phosphate): 12, 20
- Bifidobacterium shunt: 12, 23
- anhydromuropeptides recycling I: 12, 14
- glycolysis III (from glucose): 11, 18
- glycolysis II (from fructose 6-phosphate): 11, 19
- formaldehyde assimilation III (dihydroxyacetone cycle): 11, 17
- superpathway of pyrimidine deoxyribonucleotides de novo biosynthesis (E. coli): 11, 9
- L-histidine biosynthesis: 10, 9
- folate transformations II: 10, 11
- gluconeogenesis III: 10, 14
- 8-amino-7-oxononanoate biosynthesis I: 10, 7
- methylerythritol phosphate pathway I: 9, 9
- N10-formyl-tetrahydrofolate biosynthesis: 9, 11
- flavin biosynthesis I (bacteria and plants): 9, 8
- partial TCA cycle (obligate autotrophs): 9, 19
- phenylacetate degradation I (aerobic): 9, 10
- gluconeogenesis II (Methanobacterium thermoautotrophicum): 9, 12
- methylaspartate cycle: 9, 16
- TCA cycle III (animals): 9, 18
- Calvin-Benson-Bassham cycle: 9, 13
- L-lysine biosynthesis I: 9, 15
- palmitoleate biosynthesis I (from (5Z)-dodec-5-enoate): 9, 5
- methylerythritol phosphate pathway II: 8, 8
- TCA cycle V (2-oxoglutarate:ferredoxin oxidoreductase): 8, 14
- TCA cycle IV (2-oxoglutarate decarboxylase): 8, 13
- (aminomethyl)phosphonate degradation: 8, 13
- folate transformations I: 8, 9
- tRNA-uridine 2-thiolation (bacteria): 8, 9
- UDP-N-acetylmuramoyl-pentapeptide biosynthesis I (meso-diaminopimelate containing): 8, 9
- glycolysis IV (plant cytosol): 8, 13
- TCA cycle I (prokaryotic): 8, 16
- reductive TCA cycle I: 8, 16
- molybdenum cofactor biosynthesis: 8, 9
- pyrimidine deoxyribonucleotides de novo biosynthesis I: 8, 7
- ubiquinol-8 biosynthesis (prokaryotic): 8, 7
- L-arginine biosynthesis II (acetyl cycle): 8, 11
- palmitate biosynthesis I (animals and fungi): 8, 3
- Rubisco shunt: 8, 11
- 2-carboxy-1,4-naphthoquinol biosynthesis: 7, 8
- flavin biosynthesis III (fungi): 7, 7
- purine nucleobases degradation II (anaerobic): 7, 13
- Entner-Doudoroff pathway I: 7, 9
- 1,3-propanediol biosynthesis (engineered): 7, 13
- superpathway of glucose and xylose degradation: 7, 12
- 3-hydroxypropanoate/4-hydroxybutanate cycle: 7, 9
- TCA cycle II (plants and fungi): 7, 15
- glycolysis V (Pyrococcus): 7, 10
- formaldehyde assimilation II (assimilatory RuMP Cycle): 7, 10
- pyridoxal 5'-phosphate biosynthesis I: 7, 8
- thiazole biosynthesis I (facultative anaerobic bacteria): 7, 7
- pyrimidine deoxyribonucleotides de novo biosynthesis III: 7, 6
- pyridoxal 5'-phosphate salvage II (plants): 7, 8
- L-arginine biosynthesis III (via N-acetyl-L-citrulline): 7, 10
- NAD de novo biosynthesis I (from aspartate): 6, 5
- glyoxylate cycle: 6, 7
- purine ribonucleosides degradation: 6, 6
- inosine-5'-phosphate biosynthesis I: 6, 5
- L-tryptophan biosynthesis: 6, 5
- ppGpp biosynthesis: 6, 5
- tetrapyrrole biosynthesis I (from glutamate): 6, 6
- formaldehyde assimilation I (serine pathway): 6, 7
- UDP-N-acetylmuramoyl-pentapeptide biosynthesis II (lysine-containing): 6, 7
- glycerol degradation to butanol: 6, 9
- C4 photosynthetic carbon assimilation cycle, PEPCK type: 6, 7
- C4 photosynthetic carbon assimilation cycle, NAD-ME type: 6, 8
- 3-hydroxypropanoate cycle: 6, 7
- Lipid A-core biosynthesis (E. coli K-12): 6, 8
- anaerobic energy metabolism (invertebrates, mitochondrial): 6, 13
- TCA cycle VII (acetate-producers): 6, 13
- reductive TCA cycle II: 6, 14
- TCA cycle VIII (helicobacter): 6, 15
- detoxification of reactive carbonyls in chloroplasts: 6, 7
- fatty acid beta-oxidation I: 6, 5
- UMP biosynthesis I: 6, 7
- L-lysine biosynthesis VI: 6, 11
- L-lysine biosynthesis II: 6, 11
- ubiquinol-8 biosynthesis (eukaryotic): 6, 6
- UDP-N-acetylmuramoyl-pentapeptide biosynthesis III (meso-diaminopimelate containing): 6, 7
- ethylene biosynthesis V (engineered): 6, 8
- chorismate biosynthesis from 3-dehydroquinate: 6, 8
- myo-inositol degradation I: 6, 8
- (5Z)-dodecenoate biosynthesis I: 6, 5
- lipid IVA biosynthesis: 6, 6
- UDP-N-acetyl-D-glucosamine biosynthesis I: 5, 4
- Entner-Doudoroff pathway III (semi-phosphorylative): 5, 9
- D-galacturonate degradation I: 5, 8
- inosine-5'-phosphate biosynthesis III: 5, 5
- L-methionine biosynthesis I: 5, 6
- 3-phenylpropanoate and 3-(3-hydroxyphenyl)propanoate degradation to 2-hydroxypentadienoate: 5, 8
- 5-aminoimidazole ribonucleotide biosynthesis I: 5, 5
- superpathway of 5-aminoimidazole ribonucleotide biosynthesis: 5, 5
- 5-aminoimidazole ribonucleotide biosynthesis II: 5, 5
- L-glutamine biosynthesis III: 5, 6
- chitin derivatives degradation: 5, 5
- UDP-N-acetyl-D-galactosamine biosynthesis II: 5, 7
- glycogen degradation I: 5, 7
- type I lipoteichoic acid biosynthesis (S. aureus): 5, 9
- anhydromuropeptides recycling II: 5, 8
- sucrose biosynthesis I (from photosynthesis): 5, 10
- glyoxylate assimilation: 5, 6
- D-galactose degradation I (Leloir pathway): 5, 6
- D-galactose degradation V (Leloir pathway): 5, 6
- pyruvate fermentation to propanoate I: 5, 12
- L-isoleucine biosynthesis I (from threonine): 5, 10
- ADP-L-glycero-beta-D-manno-heptose biosynthesis: 5, 5
- flavin biosynthesis II (archaea): 5, 6
- polymyxin resistance: 5, 4
- ethanolamine utilization: 5, 13
- pyrimidine deoxyribonucleotides de novo biosynthesis II: 5, 7
- pyrimidine deoxyribonucleotides biosynthesis from CTP: 5, 5
- pyrimidine deoxyribonucleotides de novo biosynthesis IV: 5, 5
- superpathway of adenosylcobalamin salvage from cobinamide II: 5, 5
- superpathway of adenosylcobalamin salvage from cobinamide I: 5, 4
- superpathway of fermentation (Chlamydomonas reinhardtii): 5, 12
- L-isoleucine biosynthesis III: 5, 10
- UMP biosynthesis II: 5, 6
- UMP biosynthesis III: 5, 6
- L-lysine biosynthesis III: 5, 10
- L-arginine degradation II (AST pathway): 5, 5
- N-acetyl-D-galactosamine degradation: 5, 9
- anaerobic energy metabolism (invertebrates, cytosol): 5, 8
- L-ornithine biosynthesis I: 5, 7
- (S)-propane-1,2-diol degradation: 5, 9
- (5Z)-dodecenoate biosynthesis II: 5, 5
- octanoyl-[acyl-carrier protein] biosynthesis (mitochondria, yeast): 5, 5
- cis-vaccenate biosynthesis: 5, 5
- 2-methylcitrate cycle I: 5, 6
- 1-butanol autotrophic biosynthesis (engineered): 5, 8
- cinnamate and 3-hydroxycinnamate degradation to 2-hydroxypentadienoate: 5, 8
- pentose phosphate pathway (non-oxidative branch): 5, 6
- 4-amino-2-methyl-5-diphosphomethylpyrimidine biosynthesis (yeast): 5, 6
- pyridoxal 5'-phosphate salvage I: 5, 4
- peptidoglycan maturation (meso-diaminopimelate containing): 5, 13
- CDP-diacylglycerol biosynthesis I: 4, 5
- L-carnitine degradation I: 4, 5
- UDP-N-acetyl-D-glucosamine biosynthesis II: 4, 6
- 3,6-anhydro-alpha-L-galactopyranose degradation: 4, 8
- 4-deoxy-L-threo-hex-4-enopyranuronate degradation: 4, 8
- D-fructuronate degradation: 4, 9
- CMP-3-deoxy-D-manno-octulosonate biosynthesis: 4, 6
- D-glucarate degradation I: 4, 6
- D-galactarate degradation I: 4, 5
- adenosine nucleotides degradation I: 4, 4
- glyphosate degradation III: 4, 6
- adenine and adenosine salvage III: 4, 7
- inosine-5'-phosphate biosynthesis II: 4, 3
- guanosine ribonucleotides de novo biosynthesis: 4, 5
- L-histidine degradation III: 4, 4
- muropeptide degradation: 4, 6
- heme b biosynthesis II (anaerobic): 4, 7
- 6-hydroxymethyl-dihydropterin diphosphate biosynthesis I: 4, 4
- toxoflavin biosynthesis: 4, 4
- L-ascorbate degradation I (bacterial, anaerobic): 4, 5
- ketogluconate metabolism: 4, 3
- D-arabinose degradation I: 4, 4
- methylphosphonate degradation I: 4, 7
- CDP-diacylglycerol biosynthesis II: 4, 5
- CDP-diacylglycerol biosynthesis III: 4, 5
- L-citrulline biosynthesis: 4, 6
- sucrose biosynthesis II: 4, 7
- sucrose degradation II (sucrose synthase): 4, 7
- stachyose degradation: 4, 6
- sulfoquinovose degradation I: 4, 4
- enterobacterial common antigen biosynthesis: 4, 4
- Entner-Doudoroff pathway II (non-phosphorylative): 4, 7
- L-rhamnose degradation I: 4, 4
- fucose degradation: 4, 4
- nucleoside and nucleotide degradation (archaea): 4, 6
- incomplete reductive TCA cycle: 4, 12
- queuosine biosynthesis: 4, 4
- putrescine degradation II: 4, 4
- thiazole biosynthesis II (aerobic bacteria): 4, 5
- pyrimidine deoxyribonucleosides salvage: 4, 3
- pyrimidine deoxyribonucleotide phosphorylation: 4, 4
- dTDP-N-acetylthomosamine biosynthesis: 4, 4
- siroheme biosynthesis: 4, 2
- superpathway of heme b biosynthesis from uroporphyrinogen-III: 4, 6
- heme b biosynthesis I (aerobic): 4, 6
- L-isoleucine biosynthesis IV: 4, 9
- L-valine biosynthesis: 4, 8
- coenzyme A biosynthesis I (prokaryotic): 4, 3
- purine deoxyribonucleosides degradation I: 4, 3
- bile acids degradation: 4, 1
- norspermidine biosynthesis: 4, 8
- L-arginine biosynthesis IV (archaebacteria): 4, 5
- L-arginine biosynthesis I (via L-ornithine): 4, 5
- D-galactosamine and N-acetyl-D-galactosamine degradation: 4, 8
- chitin degradation to ethanol: 4, 5
- acetylene degradation: 4, 11
- L-lysine fermentation to acetate and butanoate: 4, 11
- superpathway of (Kdo)2-lipid A biosynthesis: 4, 3
- 2-methylcitrate cycle II: 4, 5
- phosphopantothenate biosynthesis I: 4, 5
- photosynthetic 3-hydroxybutanoate biosynthesis (engineered): 4, 7
- GDP-mannose biosynthesis: 4, 4
- L-ascorbate biosynthesis I (L-galactose pathway): 4, 4
- NAD/NADH phosphorylation and dephosphorylation: 4, 17
- thiamine salvage IV (yeast): 4, 4
- thiamine formation from pyrithiamine and oxythiamine (yeast): 4, 4
- 2,5-xylenol and 3,5-xylenol degradation: 4, 2
- NAD salvage pathway V (PNC V cycle): 4, 4
- NAD salvage pathway I (PNC VI cycle): 4, 4
- pyridine nucleotide cycling (plants): 4, 4
- nicotine biosynthesis: 3, 3
- superpathway of nicotine biosynthesis: 3, 3
- D-glucosaminate degradation: 3, 9
- CMP-8-amino-3,8-dideoxy-D-manno-octulosonate biosynthesis: 3, 5
- trans, trans-farnesyl diphosphate biosynthesis: 3, 2
- all-trans-farnesol biosynthesis: 3, 2
- bisabolene biosynthesis (engineered): 3, 2
- adenine and adenosine salvage V: 3, 5
- adenosine nucleotides degradation II: 3, 6
- L-histidine degradation VI: 3, 3
- L-histidine degradation II: 3, 3
- L-histidine degradation I: 3, 3
- L-methionine biosynthesis II (plants): 3, 4
- L-homoserine biosynthesis: 3, 6
- L-methionine biosynthesis IV (archaea): 3, 7
- S-adenosyl-L-methionine cycle I: 3, 3
- tetrahydromethanopterin biosynthesis: 3, 3
- 3,8-divinyl-chlorophyllide a biosynthesis II (anaerobic): 3, 4
- tetrahydrofolate biosynthesis: 3, 4
- 6-hydroxymethyl-dihydropterin diphosphate biosynthesis III (Chlamydia): 3, 3
- tetrahydromonapterin biosynthesis: 3, 3
- preQ0 biosynthesis: 3, 3
- L-ascorbate degradation II (bacterial, aerobic): 3, 4
- photorespiration: 3, 6
- purine deoxyribonucleosides salvage: 3, 3
- cardiolipin biosynthesis III: 3, 5
- methylglyoxal degradation I: 3, 5
- methylphosphonate degradation II: 3, 6
- glucosylglycerol biosynthesis: 3, 3
- L-proline biosynthesis III: 3, 3
- L-proline biosynthesis I: 3, 3
- reactive oxygen species degradation: 3, 6
- glucose and glucose-1-phosphate degradation: 3, 6
- phytate degradation I: 3, 2
- oleate beta-oxidation: 3, 3
- sucrose degradation III (sucrose invertase): 3, 7
- starch biosynthesis: 3, 3
- formaldehyde oxidation I: 3, 3
- pentose phosphate pathway (oxidative branch) I: 3, 3
- NAD/NADP-NADH/NADPH cytosolic interconversion (yeast): 3, 3
- C4 photosynthetic carbon assimilation cycle, NADP-ME type: 3, 3
- gallate degradation III (anaerobic): 3, 9
- nicotine degradation I (pyridine pathway): 3, 4
- superpathway of glyoxylate cycle and fatty acid degradation: 3, 7
- L-threonine degradation I: 3, 6
- L-arabinose degradation I: 3, 4
- L-serine biosynthesis I: 3, 6
- sucrose degradation IV (sucrose phosphorylase): 3, 5
- mannitol cycle: 3, 6
- formaldehyde oxidation VII (THF pathway): 3, 2
- purine nucleobases degradation I (anaerobic): 3, 7
- conversion of succinate to propanoate: 3, 3
- fatty acid beta-oxidation VI (peroxisome): 3, 4
- fatty acid beta-oxidation II (peroxisome): 3, 4
- pyrimidine deoxyribonucleotides dephosphorylation: 3, 3
- dTDP-L-mycarose biosynthesis: 3, 3
- L-leucine degradation I: 3, 4
- adenosylcobalamin biosynthesis from adenosylcobinamide-GDP I: 3, 3
- benzoyl-CoA degradation I (aerobic): 3, 3
- factor 430 biosynthesis: 3, 2
- 3,8-divinyl-chlorophyllide a biosynthesis I (aerobic, light-dependent): 3, 3
- 3,8-divinyl-chlorophyllide a biosynthesis III (aerobic, light independent): 3, 3
- L-isoleucine biosynthesis II: 3, 7
- pyruvate fermentation to isobutanol (engineered): 3, 7
- guanosine deoxyribonucleotides de novo biosynthesis II: 3, 4
- biotin biosynthesis from 8-amino-7-oxononanoate I: 3, 4
- coenzyme A biosynthesis II (eukaryotic): 3, 3
- 2'-deoxy-alpha-D-ribose 1-phosphate degradation: 3, 5
- purine deoxyribonucleosides degradation II: 3, 3
- adenosine deoxyribonucleotides de novo biosynthesis II: 3, 3
- pyrimidine ribonucleosides salvage I: 3, 2
- pyrimidine deoxyribonucleosides degradation: 3, 3
- UTP and CTP dephosphorylation I: 3, 3
- UTP and CTP de novo biosynthesis: 3, 5
- adenosylcobinamide-GDP biosynthesis from cobyrinate a,c-diamide: 3, 3
- phenolphthiocerol biosynthesis: 3, 2
- L-tyrosine biosynthesis I: 3, 4
- L-phenylalanine biosynthesis I: 3, 5
- (R)- and (S)-3-hydroxybutanoate biosynthesis (engineered): 3, 3
- cardiolipin biosynthesis I: 3, 6
- L-alanine biosynthesis I: 3, 4
- ectoine biosynthesis: 3, 7
- urea cycle: 3, 3
- putrescine biosynthesis IV: 3, 4
- adenosine ribonucleotides de novo biosynthesis: 3, 3
- L-cysteine biosynthesis VI (from L-methionine): 3, 3
- N-acetylneuraminate and N-acetylmannosamine degradation I: 3, 3
- ketolysis: 3, 5
- pyruvate fermentation to acetate II: 3, 10
- 2-hydroxypenta-2,4-dienoate degradation: 3, 5
- fatty acid elongation -- saturated: 3, 5
- 5-oxo-L-proline metabolism: 3, 5
- nitrate reduction X (dissimilatory, periplasmic): 3, 5
- pyruvate decarboxylation to acetyl CoA: 3, 4
- biotin-carboxyl carrier protein assembly: 3, 4
- fatty acid biosynthesis initiation I: 3, 4
- cob(II)yrinate a,c-diamide biosynthesis II (late cobalt incorporation): 3, 4
- 2-oxoglutarate decarboxylation to succinyl-CoA: 3, 4
- glycine cleavage: 3, 3
- pentose phosphate pathway (partial): 3, 4
- L-selenocysteine biosynthesis I (bacteria): 3, 3
- citrate lyase activation: 3, 3
- NAD phosphorylation and dephosphorylation: 3, 4
- galactitol degradation: 3, 7
- reductive acetyl coenzyme A pathway I (homoacetogenic bacteria): 3, 2
- 2-methyladeninyl adenosylcobamide biosynthesis from adenosylcobinamide-GDP: 3, 3
- adeninyl adenosylcobamide biosynthesis from adenosylcobinamide-GDP: 3, 3
- L-cysteine biosynthesis VII (from S-sulfo-L-cysteine): 3, 3
- heme degradation V: 3, 2
- L-lyxose degradation: 3, 4
- tetrapyrrole biosynthesis II (from glycine): 3, 3
- NAD biosynthesis from 2-amino-3-carboxymuconate semialdehyde: 3, 3
- thiamine salvage II: 3, 3
- NAD salvage pathway II (PNC IV cycle): 3, 4
- diacylglycerol and triacylglycerol biosynthesis: 2, 2
- methylglyoxal degradation V: 2, 2
- lactate biosynthesis (archaea): 2, 2
- L-lactaldehyde degradation (aerobic): 2, 2
- pyruvate fermentation to propanoate II (acrylate pathway): 2, 1
- UDP-N-acetyl-D-galactosamine biosynthesis III: 2, 2
- CMP-legionaminate biosynthesis I: 2, 2
- L-glutamate degradation V (via hydroxyglutarate): 2, 3
- Entner-Doudoroff shunt: 2, 4
- Kdo transfer to lipid IVA I: 2, 1
- 2,3-dihydroxybenzoate biosynthesis: 2, 3
- mono-trans, poly-cis decaprenyl phosphate biosynthesis: 2, 2
- mevalonate pathway III (archaea): 2, 3
- mevalonate pathway I: 2, 3
- isoprene biosynthesis II (engineered): 2, 3
- mevalonate pathway II (archaea): 2, 3
- inosine 5'-phosphate degradation: 2, 3
- adenine salvage: 2, 3
- enterobactin biosynthesis: 2, 1
- L-threonine biosynthesis: 2, 2
- L-methionine biosynthesis III: 2, 2
- L-methionine salvage from L-homocysteine: 2, 2
- S-adenosyl-L-methionine cycle II: 2, 2
- 1,2-propanediol biosynthesis from lactate (engineered): 2, 1
- 6-hydroxymethyl-dihydropterin diphosphate biosynthesis IV (Plasmodium): 2, 2
- 6-hydroxymethyl-dihydropterin diphosphate biosynthesis II (Methanocaldococcus): 2, 2
- guanine and guanosine salvage: 2, 6
- glutathione-mediated detoxification II: 2, 2
- glutathione-mediated detoxification I: 2, 3
- tRNA-uridine 2-thiolation (yeast mitochondria): 2, 2
- 5-(carboxymethoxy)uridine biosynthesis: 2, 2
- stellatic acid biosynthesis: 2, 1
- L-tryptophan degradation II (via pyruvate): 2, 3
- L-ascorbate biosynthesis VI (engineered pathway): 2, 3
- proline to cytochrome bo oxidase electron transfer: 2, 5
- glycine betaine degradation I: 2, 3
- chitobiose degradation: 2, 2
- ethylene glycol degradation: 2, 3
- glycerol degradation II: 2, 4
- glycerol degradation V: 2, 6
- curcumin degradation: 2, 1
- L-Ndelta-acetylornithine biosynthesis: 2, 2
- L-ornithine biosynthesis II: 2, 2
- nitrate reduction V (assimilatory): 2, 6
- nitrate reduction VI (assimilatory): 2, 6
- glutathione biosynthesis: 2, 2
- glutathione-peroxide redox reactions: 2, 2
- N-acetylglucosamine degradation I: 2, 2
- L-idonate degradation: 2, 2
- glucose degradation (oxidative): 2, 2
- trehalose degradation II (cytosolic): 2, 5
- trehalose degradation I (low osmolarity): 2, 4
- trehalose degradation V: 2, 4
- GDP-glucose biosynthesis: 2, 4
- oleate beta-oxidation (thioesterase-dependent, yeast): 2, 2
- UDP-alpha-D-glucose biosynthesis I: 2, 3
- glycogen biosynthesis I (from ADP-D-Glucose): 2, 2
- superpathway of glycolysis and the Entner-Doudoroff pathway: 2, 2
- poly(3-O-beta-D-glucopyranosyl-N-acetylgalactosamine 1-phosphate) wall teichoic acid biosynthesis: 2, 2
- poly(ribitol phosphate) wall teichoic acid biosynthesis I (B. subtilis): 2, 2
- poly(ribitol phosphate) wall teichoic acid biosynthesis II (S. aureus): 2, 2
- poly(glycerol phosphate) wall teichoic acid biosynthesis: 2, 2
- ribose phosphorylation: 2, 4
- gentisate degradation I: 2, 2
- tetrahydrofolate salvage from 5,10-methenyltetrahydrofolate: 2, 2
- CO2 fixation into oxaloacetate (anaplerotic): 2, 2
- guanosine nucleotides degradation III: 2, 5
- D-galactose detoxification: 2, 3
- 4-aminobutanoate degradation II: 2, 3
- 4-aminobutanoate degradation V: 2, 3
- GABA shunt: 2, 4
- 4-aminobutanoate degradation I: 2, 4
- L-glutamate degradation IV: 2, 4
- L-methionine degradation II: 2, 3
- sucrose degradation I (sucrose phosphotransferase): 2, 4
- D-sorbitol degradation I: 2, 4
- 5,6-dimethylbenzimidazole biosynthesis I (aerobic): 2, 2
- bacterial bioluminescence: 2, 2
- methylglyoxal degradation III: 2, 7
- flavin biosynthesis IV (mammalian): 2, 1
- guanosine nucleotides degradation I: 2, 2
- pyrimidine ribonucleosides salvage III: 2, 3
- methanol oxidation to carbon dioxide: 2, 4
- unsaturated, even numbered fatty acid beta-oxidation: 2, 2
- methyl ketone biosynthesis (engineered): 2, 2
- two-component alkanesulfonate monooxygenase: 2, 2
- dTDP-L-daunosamine biosynthesis: 2, 2
- dTDP-D-ravidosamine and dTDP-4-acetyl-D-ravidosamine biosynthesis: 2, 2
- dTDP-beta-L-digitoxose biosynthesis: 2, 2
- dTDP-D-forosamine biosynthesis: 2, 2
- dTDP-D-olivose, dTDP-D-oliose and dTDP-D-mycarose biosynthesis: 2, 2
- dTDP-L-olivose biosynthesis: 2, 2
- dTDP-L-megosamine biosynthesis: 2, 2
- dTDP-beta-L-4-epi-vancosamine biosynthesis: 2, 2
- dTDP-L-rhamnose biosynthesis: 2, 2
- dTDP-D-desosamine biosynthesis: 2, 2
- dTDP-6-deoxy-alpha-D-allose biosynthesis: 2, 2
- dTDP-alpha-D-mycaminose biosynthesis: 2, 2
- dTDP-3-acetamido-3,6-dideoxy-alpha-D-glucose biosynthesis: 2, 2
- dTDP-N-acetylviosamine biosynthesis: 2, 2
- dTDP-D-beta-fucofuranose biosynthesis: 2, 2
- dTDP-4-O-demethyl-beta-L-noviose biosynthesis: 2, 2
- dTDP-3-acetamido-alpha-D-fucose biosynthesis: 2, 2
- L-alanine degradation II (to D-lactate): 2, 3
- vancomycin resistance I: 2, 2
- phosphatidate metabolism, as a signaling molecule: 2, 2
- guanosine deoxyribonucleotides de novo biosynthesis I: 2, 3
- biotin biosynthesis from 8-amino-7-oxononanoate II: 2, 3
- D-arabinose degradation II: 2, 2
- 3-dehydroquinate biosynthesis I: 2, 4
- adenosine deoxyribonucleotides de novo biosynthesis: 2, 2
- xylitol degradation: 2, 2
- N6-L-threonylcarbamoyladenosine37-modified tRNA biosynthesis: 2, 4
- 2-chloroacrylate degradation I: 2, 2
- pyrimidine ribonucleosides degradation: 2, 3
- pyrimidine ribonucleosides salvage II: 2, 3
- L-cysteine degradation III: 2, 2
- homocysteine and cysteine interconversion: 2, 5
- adenosylcobinamideGDP salvage from cobinamide II: 2, 2
- adenosylcobinamide-GDP salvage from cobinamide I: 2, 1
- adenosylcobalamin biosynthesis from adenosylcobinamide-GDP II: 2, 2
- bacilysin biosynthesis: 2, 3
- CMP phosphorylation: 2, 3
- superoxide radicals degradation: 2, 5
- tunicamycin biosynthesis: 2, 2
- L-valine degradation I: 2, 2
- L-leucine biosynthesis: 2, 3
- L-isoleucine degradation I: 2, 2
- ethylene glycol biosynthesis (engineered): 2, 3
- 3-dehydroquinate biosynthesis II (archaea): 2, 6